Drug metabolism - other enzymes in Helicobacter pylori Shi169
Subsystem of 1163741.3 (emmamglass/PATHGENN), a genome-scale metabolic model of Helicobacter pylori Shi169. It holds 4 reactions and 4 genes.
The model file names no subsystems; reactions are grouped by the subsystem or pathway that their identifiers have in BiGG, VMH, KEGG or MetaCyc, so a group may be only a fragment of its pathway.
The model names genes by KEGG entries, such as sulc:CVO_06135. These are probably homologs, not this organism's own genes.

- 2-Fluoro-3-ureidopropionic acid + H2O + 2 H+ => alpha-Fluoro-beta-alanine + CO2 + NH3 in the cytosol. alpha-fluoro-beta-ureidopropionic acid amidohydrolase (EC 3.5.1.6), encoded by sulc:CVO_06135.
- 6-Thioinosine 5'-monophosphate + H2O + NAD <=> 6-Thioxanthine 5'-monophosphate + NADH + H+ in the cytosol. 6-thioinosine 5'-monophosphate:NAD+ oxidoreductase (EC 1.1.1.205), encoded by hhq:HPSH169_04245.
- H2O + ATP + L-Glutamine + 6-Thioxanthine 5'-monophosphate <=> 6-Thioguanosine monophosphate + PPi + AMP + L-Glutamate + 3 H+ in the cytosol. 6-Thioxanthine 5'-Monophosphate:L-Glutamine Amido-Ligase (Amp-Forming) (EC 6.3.5.2), encoded by hhq:HPSH169_05150.
- 5'-Deoxy-5-fluorocytidine + H2O + H+ <=> Doxifluridine + NH3 in the cytosol. 5'-deoxy-5-fluorocytidine aminohydrolase (EC 3.5.4.5), encoded by dau:Daud_2046.